AGORA2 Helicobacter pylori Hp H 36: Ubiquinone and other terpenoid-quinone biosynthesis
Organism: Helicobacter pylori Hp H 36
19 reactions and 8 genes.
Reactions are grouped by the subsystem they have in other AGORA2 strains.

1. S-adenosylmethione:2-demthylmenaquinone methyltransferase (menaquinone 8) (AMMQT8r)
   2-Demethylmenaquinone 8 + S-Adenosyl-L-methionine <-> S-Adenosyl-L-homocysteine + proton + Menaquinone 8  (cytoplasm)
   Genes: 992044.3.1573.peg
   MetaNetX MNXR68360

2. Chorismate dehydratase (CHDHR)
   chorismate -> 3-[(1-Carboxyvinyl)oxy]benzoate + Water  (cytoplasm)
   Genes: 992044.3.1110.peg

3. Aminodeoxyfutalosine synthase (ADXFTSNT)
   3-[(1-Carboxyvinyl)oxy]benzoate + S-Adenosyl-L-methionine + Water -> 6-Amino-6-deoxyfutalosine + Bicarbonate + L-methionine  (cytoplasm)
   Genes: 992044.3.893.peg

4. Aminodeoxyfutalosine deaminase (ADXFTDA)
   6-Amino-6-deoxyfutalosine + Water -> Futalosinate + Ammonium  (cytoplasm)
   Genes: 992044.3.221.peg

5. Futalosine hydrolase (FTHD)
   Futalosinate + Water -> Dehypoxanthine futalosinate + Hypoxanthine  (cytoplasm)
   Genes: 992044.3.221.peg

6. Dehypoxanthine futalosine:S-adenosyl-L-methionine oxidoreductase (cyclizing) (DXFTOR)
   S-Adenosyl-L-methionine + Dehypoxanthine futalosinate -> Cyclic dehypoxanthine futalosine + 5-Deoxyadenosine + proton + L-methionine  (cytoplasm)
   Genes: 992044.3.895.peg

7. 1,4-dihydroxy-6-naphthoate synthase (predicted reaction) (DH6NPHS)
   Cyclic dehypoxanthine futalosine -> 1,4-dihydroxy-6-naphthoate + D-Glyceraldehyde  (cytoplasm)
   Genes: 992044.3.283.peg

8. 1,4-dihydroxy-6-naphthoate octaprenyltransferase (predicted reaction) (DH6NAOT4)
   1,4-dihydroxy-6-naphthoate + proton + all-trans-Octaprenyl diphosphate -> 2-Demethylmenaquinol 8 + Carbon dioxide + Diphosphate  (cytoplasm)
   Genes: 992044.3.656.peg or 992044.3.1661.peg

9. S-adenosylmethione:2-demthylmenaquinole methyltransferase (menaquinone 8) (AMMQLT8), EC 2.1.1.163
   2-Demethylmenaquinol 8 + S-Adenosyl-L-methionine -> S-Adenosyl-L-homocysteine + proton + Menaquinol 8  (cytoplasm)
   MetaNetX MNXR710

10. Aminodeoxyfutalosine nucleosidase (ADXFTNS)
   6-Amino-6-deoxyfutalosine + Water -> Adenine + Dehypoxanthine futalosinate + proton  (cytoplasm)
   Genes: 992044.3.221.peg

11. Chorismate pyruvate lyase (CHRPL), EC 4.1.3.40
   chorismate -> 4-hydroxybenzoate + Pyruvate  (cytoplasm)
   MetaNetX MNXR1161

12. Hydroxybenzoate octaprenyltransferase (HBZOPT), EC 2.5.1.39
   4-hydroxybenzoate + all-trans-Octaprenyl diphosphate -> 3-Octaprenyl-4-hydroxybenzoate + Diphosphate  (cytoplasm)
   MetaNetX MNXR55621

13. Octaprenyl-hydroxybenzoate decarboxylase (OPHBDC), EC 4.1.1.-
   3-Octaprenyl-4-hydroxybenzoate + proton -> 2-Octaprenylphenol + Carbon dioxide  (cytoplasm)
   MetaNetX MNXR3978

14. 2-Octaprenylphenol hydroxylase (anaerobic) (OPHHX3)
   2-Octaprenylphenol + 2 ATP + 3 Water + Nicotinamide adenine dinucleotide -> 2-Octaprenyl-6-hydroxyphenol + 2 ADP + 3 proton + Nicotinamide adenine dinucleotide - reduced + 2 hydrogenphosphate  (cytoplasm)
   MetaNetX MNXR3981

15. 2-octaprenyl-6-hydroxyphenol methylase (OHPHM), EC 2.1.1.222, 2.1.1.64
   2-Octaprenyl-6-hydroxyphenol + S-Adenosyl-L-methionine -> 2-Octaprenyl-6-methoxyphenol + S-Adenosyl-L-homocysteine + proton  (cytoplasm)
   MetaNetX MNXR3953

16. 2-octaprenyl-6-methoxyphenol hydroxylase (anaerobic) (OMPHHX3), EC 1.14.13.-
   2-Octaprenyl-6-methoxyphenol + 2 ATP + 3 Water + Nicotinamide adenine dinucleotide -> 2-Octaprenyl-6-methoxy-1,4-benzoquinol + 2 ADP + 3 proton + Nicotinamide adenine dinucleotide - reduced + 2 hydrogenphosphate  (cytoplasm)

17. 2-Octaprenyl-6-methoxy-benzoquinol methylase (OMBZLM), EC 2.1.1.201
   2-Octaprenyl-6-methoxy-1,4-benzoquinol + S-Adenosyl-L-methionine -> 2-Octaprenyl-3-methyl-6-methoxy- 1,4-benzoquinol + S-Adenosyl-L-homocysteine + proton  (cytoplasm)
   MetaNetX MNXR69584

18. 2-Octaprenyl-3-methyl-6-methoxy-1,4-benzoquinol hydroxylase (anaerobic) (OMMBLHX3), EC 1.14.13.-
   2-Octaprenyl-3-methyl-6-methoxy- 1,4-benzoquinol + 2 ATP + 3 Water + Nicotinamide adenine dinucleotide -> 2-Octaprenyl-3-methyl-5-hydroxy-6-methoxy-1,4-benzoquinol + 2 ADP + 3 proton + Nicotinamide adenine dinucleotide - reduced + 2 hydrogenphosphate  (cytoplasm)
   MetaNetX MNXR69587

19. 3-Dimethylubiquinonol 3-methyltransferase (DMQMT), EC 2.1.1.64
   2-Octaprenyl-3-methyl-5-hydroxy-6-methoxy-1,4-benzoquinol + S-Adenosyl-L-methionine -> S-Adenosyl-L-homocysteine + proton + Ubiquinol-8  (cytoplasm)
   MetaNetX MNXR1632